One subsystem of Model Exported from COBRA Toolbox (emilpaulitz/PCM), a genome-scale metabolic model of an organism or community that the file does not name: 15 reactions and 8 genes.

- Diphosphate, Pyrophosphate + 1-(5-Phospho-D-ribosyl)-ATP + 3.83395 prot_G00238 → Adenosine 5-triphosphate + 6 H+, proton + 5-Phosphoribosyl 1-pyrophosphate in the chloroplast. 1-(5-phospho-D-ribosyl)-ATP:diphosphate phospho-alpha-D-ribosyl-transferase (EC 2.4.2.17), encoded by ATws_4_1G18740. Rhea 18473, 18474; KEGG R01071; MetaNetX MNXR153057.
- Adenosine 5-triphosphate + 6 H+, proton + 5-Phosphoribosyl 1-pyrophosphate + 3.83395 prot_G00238 → Diphosphate, Pyrophosphate + 1-(5-Phospho-D-ribosyl)-ATP in the chloroplast. 1-(5-phospho-D-ribosyl)-ATP:diphosphate phospho-alpha-D-ribosyl-transferase (reversible) (EC 2.4.2.17), encoded by ATws_4_1G18740. Rhea 18473, 18474; KEGG R01071; MetaNetX MNXR153057.
- Diphosphate, Pyrophosphate + 1-(5-Phospho-D-ribosyl)-ATP + 3.81934 prot_G00073 → Adenosine 5-triphosphate + 6 H+, proton + 5-Phosphoribosyl 1-pyrophosphate in the chloroplast. 1-(5-phospho-D-ribosyl)-ATP:diphosphate phospho-alpha-D-ribosyl-transferase (EC 2.4.2.17), encoded by ATws_4_1G52820. Rhea 18473, 18474; KEGG R01071; MetaNetX MNXR153057.
- Adenosine 5-triphosphate + 6 H+, proton + 5-Phosphoribosyl 1-pyrophosphate + 3.81934 prot_G00073 → Diphosphate, Pyrophosphate + 1-(5-Phospho-D-ribosyl)-ATP in the chloroplast. 1-(5-phospho-D-ribosyl)-ATP:diphosphate phospho-alpha-D-ribosyl-transferase (reversible) (EC 2.4.2.17), encoded by ATws_4_1G52820. Rhea 18473, 18474; KEGG R01071; MetaNetX MNXR153057.
- H2O, water + 1-(5-Phospho-D-ribosyl)-ATP + 0.0140483 prot_G00270 → Diphosphate, Pyrophosphate + 3 H+, proton + Phosphoribosyl-AMP in the chloroplast. Phosphoribosyl-ATP pyrophosphohydrolase (EC 3.6.1.31), encoded by ATws_4_1G38550. Rhea 22828, 22829; KEGG R04035; MetaNetX MNXR146121.
- alpha-Ketoglutarate, 2-Oxoglutarate + H+, proton + L-Histidinol phosphate + 0.0236118 prot_G00363 → Glutamate + 3-(Imidazol-4-yl)-2-oxopropyl phosphate in the chloroplast. 5-Amino-2-oxopentanoate:2-oxoglutarate aminotransferase (EC 2.6.1.9), encoded by ATws_4_1G64730. Rhea 23744, 23745; KEGG R03243; MetaNetX MNXR95852.
- Glutamate + 3-(Imidazol-4-yl)-2-oxopropyl phosphate + 0.00324471 prot_G00363 → alpha-Ketoglutarate, 2-Oxoglutarate + H+, proton + L-Histidinol phosphate in the chloroplast. 5-Amino-2-oxopentanoate:2-oxoglutarate aminotransferase (reversible) (EC 2.6.1.9), encoded by ATws_4_1G64730. Rhea 23744, 23745; KEGG R03243; MetaNetX MNXR95852.
- alpha-Ketoglutarate, 2-Oxoglutarate + H+, proton + L-Histidinol phosphate + 0.0254903 prot_G01471 → Glutamate + 3-(Imidazol-4-yl)-2-oxopropyl phosphate in the chloroplast. 5-Amino-2-oxopentanoate:2-oxoglutarate aminotransferase (EC 2.6.1.9), encoded by ATws_4_5G18610. Rhea 23744, 23745; KEGG R03243; MetaNetX MNXR95852.
- Glutamate + 3-(Imidazol-4-yl)-2-oxopropyl phosphate + 0.00350287 prot_G01471 → alpha-Ketoglutarate, 2-Oxoglutarate + H+, proton + L-Histidinol phosphate in the chloroplast. 5-Amino-2-oxopentanoate:2-oxoglutarate aminotransferase (reversible) (EC 2.6.1.9), encoded by ATws_4_5G18610. Rhea 23744, 23745; KEGG R03243; MetaNetX MNXR95852.
- H2O, water + L-Histidinol phosphate + 0.447296 prot_standard → Orthophosphate + 2 H+, proton + L-histidinol in the chloroplast. L-histidinol-phosphate phosphohydrolase (EC 3.1.3.15), no gene assigned. Rhea 14465, 14466; KEGG R03013; MetaNetX MNXR100642.
- H2O, water + Phosphoribosyl-AMP + 0.745932 prot_G00270 → 5-(5-Phospho-D-ribosylaminoformimino)-1-(5-phosphoribosyl)-imidazole-4-carboxamide in the chloroplast. 1-(5-phospho-D-ribosyl)-AMP 1,6-hydrolase (EC 3.5.4.19), encoded by ATws_4_1G38550. Rhea 20049, 20050; KEGG R04037; MetaNetX MNXR146119.
- 5-(5-Phospho-D-ribosylaminoformimino)-1-(5-phosphoribosyl)-imidazole-4-carboxamide + 0.447296 prot_standard → N-(5'-Phospho-D-1'-ribulosylformimino)-5-amino-1-(5''-phospho-D-ribosyl)-4-imidazolecarboxamide in the chloroplast. N-(5'-phospho-D-ribosylformimino)-5-amino-1- (5''-phospho-D-ribosyl)-4-imidazolecarboxamide ketol-isomerase; (EC 5.3.1.16), no gene assigned. Rhea 15469, 15470; KEGG R04640; MetaNetX MNXR103169.
- Glutamine + N-(5'-Phospho-D-1'-ribulosylformimino)-5-amino-1-(5''-phospho-D-ribosyl)-4-imidazolecarboxamide + 1.81741 prot_G00977 → Glutamate + 3 H+, proton + D-erythro-1-(Imidazol-4-yl)glycerol 3-phosphate + 5-amino-1-(5-phospho-D-ribosyl)imidazole-4-carboxamide in the chloroplast. 5-[(5-phospho-1-deoxy-D-ribulos-1-ylamino)methylideneamino]-1-(5-phospho-beta-D-ribosyl)imidazole-4-carboxamide D-erythro-1-(imidazol-4-yl)glycerol 3-phosphate-lyase (L-glutamine-hydrolysing; 5-amino-1-(5-phospho-beta-D-ribosyl)imidazole-4-carboxamide-forming) (EC 4.3.2.10), encoded by ATws_4_4G34140. Rhea 24793, 24794; KEGG R04558; MetaNetX MNXR188249.
- D-erythro-1-(Imidazol-4-yl)glycerol 3-phosphate + 0.00811194 prot_G00757 → H2O, water + 3-(Imidazol-4-yl)-2-oxopropyl phosphate in the chloroplast. D-erythro-1-(Imidazol-4-yl)glycerol 3-phosphate hydro-lyase (EC 4.2.1.19), encoded by ATws_4_3G31450. Rhea 11040, 11041; KEGG R03457; MetaNetX MNXR100813.
- D-erythro-1-(Imidazol-4-yl)glycerol 3-phosphate + 0.00680722 prot_G01099 → H2O, water + 3-(Imidazol-4-yl)-2-oxopropyl phosphate in the chloroplast. D-erythro-1-(Imidazol-4-yl)glycerol 3-phosphate hydro-lyase (EC 4.2.1.19), encoded by ATws_4_4G20010. Rhea 11040, 11041; KEGG R03457; MetaNetX MNXR100813.

Genes: ATws_4_1G18740, ATws_4_1G52820, ATws_4_1G64730, ATws_4_5G18610, ATws_4_3G31450, ATws_4_4G20010, ATws_4_1G38550, ATws_4_4G34140

Subsystem: Histidine metabolism